Path2Models BMID000000140934: N-Glycan biosynthesis
Organism: Robiginitalea biformata (strain ATCC BAA-864 / HTCC2501 / KCTC 12146)
1 reaction and 1 gene.
The model assigns no subsystems; reactions are grouped by the KEGG pathway of their KEGG reaction, so a group may be only a fragment of its pathway. Arrows are two-way because the pipeline did not curate directions.

1. GDPmannose:dolichyl-phosphate O-beta-D-mannosyltransferase, EC 2.4.1.83
   H(+) + GDP-alpha-D-mannose + Dolichyl phosphate <-> Dolichyl phosphate D-mannose + GDP(2-)  (intracellular)
   Genes: RB2501_08365
   KEGG R01009